MetaCyc:L-serine biosynthesis I in an organism or community that the file does not name
Subsystem of Model Exported from COBRA Toolbox (emilpaulitz/PCM), a genome-scale metabolic model of an organism or community that the file does not name. It holds 3 reactions and 6 genes.

reaction | equation | compartment | EC | gene rule | PMID
R00582: O-phospho-L-serine phosphohydrolase | H2O, water + O-Phosphoserine -> Orthophosphate + Serine | chloroplast | 3.1.3.3 | ATShahdara_1G27260 | -
R01513: 3-Phospho-D-glycerate:NAD+ 2-oxidoreductase | NAD+ + 3-Phosphoglycerate <-> NADH + H+, proton + 3-Phosphohydroxypyruvate | chloroplast | 1.1.1.95 | ATShahdara_1G26430 or ATShahdara_3G28700 or ATShahdara_4G41230 | -
R04173: 3-Phosphoserine:2-oxoglutarate aminotransferase | alpha-Ketoglutarate, 2-Oxoglutarate + O-Phosphoserine <-> Glutamate + 3-Phosphohydroxypyruvate | chloroplast | 2.6.1.52 | ATShahdara_2G17210 or ATShahdara_4G42630 | -